Cyanoamino acid metabolism in Ruminococcus sp. CAG:488 (metagenomic species pangenome msp_0498)
Subsystem of Gut microbiome atlas model msp_0498, a genome-scale metabolic model of Ruminococcus sp. CAG:488 (metagenomic species pangenome msp_0498). It holds 7 reactions.
The model file names no subsystems; reactions are grouped by the subsystem or pathway that their identifiers have in BiGG, VMH, KEGG or MetaCyc, so a group may be only a fragment of its pathway.

- L-Asparagine → H2O + L-3-Cyanoalanine in the cytosol. L-Asparagine hydro-lyase (EC 4.2.1.65), no gene assigned.
- 2 H2O + L-3-Cyanoalanine ⇌ NH3 + L-Aspartate in the cytosol. 3-Cyano-L-alanine aminohydrolase (EC 3.5.5.4), no gene assigned.
- NH3 + L-Glutamate → 2 H2O + H+ + 4-Amino-4-cyanobutanoic acid in the cytosol. gamma-Amino-gamma-cyanobutanoate aminohydrolase (EC 3.5.5.1), no gene assigned.
- H2O + (R)-Amygdalin → D-Glucose + (R)-Prunasin in the cytosol. amygdalin beta-glucosidase (EC 3.2.1.117), no gene assigned.
- H2O + (R)-Prunasin → D-Glucose + Mandelonitrile in the cytosol. (R)-Prunasin beta-D-glucohydrolase (EC 3.2.1.118), no gene assigned.
- NH3 + Alanine → 2 H2O + H+ + alpha-Aminopropiononitrile in the cytosol. alpha-Aminopropiononitrile aminohydrolase (EC 3.5.5.1), no gene assigned.
- NH3 + L-Alanine → 2 H2O + H+ + alpha-Aminopropiononitrile in the cytosol. nitrilase (EC 3.5.5.1), no gene assigned.